# Metabolic pathways - Lactococcus cremoris subsp. cremoris KW2 (part 1 of 5)
KEGG pathway llw01100
Organism: Lactococcus cremoris subsp. cremoris KW2 (Prokaryotes > Bacteria > Bacilli > Lactococcus)
Genes are placed on KEGG's reference pathway by orthology. The organism may not use every step.
Class: Pathway map

## Fatty acid biosynthesis, elongation (module M00083, complete in this genome)
1) Acetyl-[acyl-carrier protein] + Malonyl-[acyl-carrier protein] <=> Acetoacetyl-[acp]. Acetyl-[acyl-carrier protein] + Malonyl-[acyl-carrier protein] <=> Acetoacetyl-[acp] + CO2 + Acyl-carrier protein (R04355, EC 2.3.1.179). Catalysed by 3-oxoacyl-[acyl-carrier-protein] synthase II: fabF (kw2_0725).
2) Acetoacetyl-[acp] <=> (3R)-3-Hydroxybutanoyl-[acyl-carrier protein]. (3R)-3-Hydroxybutanoyl-[acyl-carrier protein] + NADP+ <=> Acetoacetyl-[acp] + NADPH + H+ (R04533, EC 1.1.1.100). Catalysed by 3-oxoacyl-[acyl-carrier protein] reductase: fabG (kw2_0724), kw2_0744, kw2_1337, kw2_1765.
3) (3R)-3-Hydroxybutanoyl-[acyl-carrier protein] <=> But-2-enoyl-[acyl-carrier protein]. (3R)-3-Hydroxybutanoyl-[acyl-carrier protein] <=> But-2-enoyl-[acyl-carrier protein] + H2O (R04428, EC 4.2.1.59). Catalysed by 3-hydroxyacyl-[acyl-carrier-protein] dehydratase: kw2_0533, fabZ (kw2_0727).
4) But-2-enoyl-[acyl-carrier protein] <=> Butyryl-[acp]. Butyryl-[acp] + NAD+ <=> But-2-enoyl-[acyl-carrier protein] + NADH + H+ (R04429, EC 1.3.1.9). Catalysed by enoyl-[acyl-carrier protein] reductase I: kw2_0534; enoyl-[acyl-carrier protein] reductase II: kw2_1766. Alternatively: Butyryl-[acp] + NADP+ <=> But-2-enoyl-[acyl-carrier protein] + NADPH + H+ (R04430, EC 1.3.1.10). Catalysed by enoyl-[acyl-carrier protein] reductase I: kw2_0534.
5) Butyryl-[acp] + Malonyl-[acyl-carrier protein] <=> 3-Oxohexanoyl-[acp]. Butyryl-[acp] + Malonyl-[acyl-carrier protein] <=> 3-Oxohexanoyl-[acp] + CO2 + Acyl-carrier protein (R04952, EC 2.3.1.179). Catalysed by 3-oxoacyl-[acyl-carrier-protein] synthase II: fabF.
6) 3-Oxohexanoyl-[acp] <=> (3R)-3-Hydroxyhexanoyl-[acyl-carrier protein]. (3R)-3-Hydroxyhexanoyl-[acyl-carrier protein] + NADP+ <=> 3-Oxohexanoyl-[acp] + NADPH + H+ (R04953, EC 1.1.1.100). Catalysed by 3-oxoacyl-[acyl-carrier protein] reductase: fabG, kw2_0744, kw2_1337, kw2_1765.
7) (3R)-3-Hydroxyhexanoyl-[acyl-carrier protein] <=> trans-Hex-2-enoyl-[acp]. (3R)-3-Hydroxyhexanoyl-[acyl-carrier protein] <=> trans-Hex-2-enoyl-[acp] + H2O (R04954, EC 4.2.1.59). Catalysed by 3-hydroxyacyl-[acyl-carrier-protein] dehydratase: kw2_0533, fabZ.
8) trans-Hex-2-enoyl-[acp] <=> Hexanoyl-[acp]. Hexanoyl-[acp] + NAD+ <=> trans-Hex-2-enoyl-[acp] + NADH + H+ (R04955, EC 1.3.1.9). Catalysed by enoyl-[acyl-carrier protein] reductase I: kw2_0534; enoyl-[acyl-carrier protein] reductase II: kw2_1766. Alternatively: Hexanoyl-[acp] + NADP+ <=> trans-Hex-2-enoyl-[acp] + NADPH + H+ (R04956, EC 1.3.1.10). Catalysed by enoyl-[acyl-carrier protein] reductase I: kw2_0534.
9) Hexanoyl-[acp] + Malonyl-[acyl-carrier protein] <=> 3-Oxooctanoyl-[acp]. Hexanoyl-[acp] + Malonyl-[acyl-carrier protein] <=> 3-Oxooctanoyl-[acp] + CO2 + Acyl-carrier protein (R04957, EC 2.3.1.179). Catalysed by 3-oxoacyl-[acyl-carrier-protein] synthase II: fabF.
10) 3-Oxooctanoyl-[acp] <=> (3R)-3-Hydroxyoctanoyl-[acyl-carrier protein]. (3R)-3-Hydroxyoctanoyl-[acyl-carrier protein] + NADP+ <=> 3-Oxooctanoyl-[acp] + NADPH + H+ (R04536, EC 1.1.1.100). Catalysed by 3-oxoacyl-[acyl-carrier protein] reductase: fabG, kw2_0744, kw2_1337, kw2_1765.
11) (3R)-3-Hydroxyoctanoyl-[acyl-carrier protein] <=> trans-Oct-2-enoyl-[acp]. (3R)-3-Hydroxyoctanoyl-[acyl-carrier protein] <=> trans-Oct-2-enoyl-[acp] + H2O (R04537, EC 4.2.1.59). Catalysed by 3-hydroxyacyl-[acyl-carrier-protein] dehydratase: kw2_0533, fabZ.
12) trans-Oct-2-enoyl-[acp] <=> Octanoyl-[acp]. Octanoyl-[acp] + NAD+ <=> trans-Oct-2-enoyl-[acp] + NADH + H+ (R04958, EC 1.3.1.9). Catalysed by enoyl-[acyl-carrier protein] reductase I: kw2_0534; enoyl-[acyl-carrier protein] reductase II: kw2_1766. Alternatively: Octanoyl-[acp] + NADP+ <=> trans-Oct-2-enoyl-[acp] + NADPH + H+ (R04959, EC 1.3.1.10). Catalysed by enoyl-[acyl-carrier protein] reductase I: kw2_0534.
13) Octanoyl-[acp] + Malonyl-[acyl-carrier protein] <=> 3-Oxodecanoyl-[acp]. Octanoyl-[acp] + Malonyl-[acyl-carrier protein] <=> 3-Oxodecanoyl-[acp] + CO2 + Acyl-carrier protein (R04960, EC 2.3.1.179). Catalysed by 3-oxoacyl-[acyl-carrier-protein] synthase II: fabF.
14) 3-Oxodecanoyl-[acp] <=> (3R)-3-Hydroxydecanoyl-[acyl-carrier protein]. (3R)-3-Hydroxydecanoyl-[acyl-carrier protein] + NADP+ <=> 3-Oxodecanoyl-[acp] + NADPH (R04534, EC 1.1.1.100). Catalysed by 3-oxoacyl-[acyl-carrier protein] reductase: fabG, kw2_0744, kw2_1337, kw2_1765.
15) (3R)-3-Hydroxydecanoyl-[acyl-carrier protein] <=> trans-Dec-2-enoyl-[acp]. (3R)-3-Hydroxydecanoyl-[acyl-carrier protein] <=> trans-Dec-2-enoyl-[acp] + H2O (R04535, EC 4.2.1.59). Catalysed by 3-hydroxyacyl-[acyl-carrier-protein] dehydratase: kw2_0533, fabZ.
16) trans-Dec-2-enoyl-[acp] <=> Decanoyl-[acp]. Decanoyl-[acp] + NAD+ <=> trans-Dec-2-enoyl-[acp] + NADH + H+ (R04961, EC 1.3.1.9). Catalysed by enoyl-[acyl-carrier protein] reductase I: kw2_0534; enoyl-[acyl-carrier protein] reductase II: kw2_1766. Alternatively: Decanoyl-[acp] + NADP+ <=> trans-Dec-2-enoyl-[acp] + NADPH + H+ (R04962, EC 1.3.1.10). Catalysed by enoyl-[acyl-carrier protein] reductase I: kw2_0534.
17) Decanoyl-[acp] + Malonyl-[acyl-carrier protein] <=> 3-Oxododecanoyl-[acp]. Decanoyl-[acp] + Malonyl-[acyl-carrier protein] <=> 3-Oxododecanoyl-[acp] + CO2 + Acyl-carrier protein (R04963, EC 2.3.1.179). Catalysed by 3-oxoacyl-[acyl-carrier-protein] synthase II: fabF.
18) 3-Oxododecanoyl-[acp] <=> (3R)-3-Hydroxydodecanoyl-[acyl-carrier protein]. (3R)-3-Hydroxydodecanoyl-[acyl-carrier protein] + NADP+ <=> 3-Oxododecanoyl-[acp] + NADPH + H+ (R04964, EC 1.1.1.100). Catalysed by 3-oxoacyl-[acyl-carrier protein] reductase: fabG, kw2_0744, kw2_1337, kw2_1765.
19) (3R)-3-Hydroxydodecanoyl-[acyl-carrier protein] <=> trans-Dodec-2-enoyl-[acp]. (3R)-3-Hydroxydodecanoyl-[acyl-carrier protein] <=> trans-Dodec-2-enoyl-[acp] + H2O (R04965, EC 4.2.1.59). Catalysed by 3-hydroxyacyl-[acyl-carrier-protein] dehydratase: kw2_0533, fabZ.
20) trans-Dodec-2-enoyl-[acp] <=> Dodecanoyl-[acyl-carrier protein]. Dodecanoyl-[acyl-carrier protein] + NAD+ <=> trans-Dodec-2-enoyl-[acp] + NADH + H+ (R04724, EC 1.3.1.9). Catalysed by enoyl-[acyl-carrier protein] reductase I: kw2_0534; enoyl-[acyl-carrier protein] reductase II: kw2_1766. Alternatively: Dodecanoyl-[acyl-carrier protein] + NADP+ <=> trans-Dodec-2-enoyl-[acp] + NADPH + H+ (R04725, EC 1.3.1.10). Catalysed by enoyl-[acyl-carrier protein] reductase I: kw2_0534.
21) Dodecanoyl-[acyl-carrier protein] + Malonyl-[acyl-carrier protein] <=> 3-Oxotetradecanoyl-[acp]. Dodecanoyl-[acyl-carrier protein] + Malonyl-[acyl-carrier protein] <=> 3-Oxotetradecanoyl-[acp] + CO2 + Acyl-carrier protein (R04726, EC 2.3.1.179). Catalysed by 3-oxoacyl-[acyl-carrier-protein] synthase II: fabF.
22) 3-Oxotetradecanoyl-[acp] <=> (3R)-3-Hydroxytetradecanoyl-[acyl-carrier protein]. (3R)-3-Hydroxytetradecanoyl-[acyl-carrier protein] + NADP+ <=> 3-Oxotetradecanoyl-[acp] + NADPH + H+ (R04566, EC 1.1.1.100). Catalysed by 3-oxoacyl-[acyl-carrier protein] reductase: fabG, kw2_0744, kw2_1337, kw2_1765.
23) (3R)-3-Hydroxytetradecanoyl-[acyl-carrier protein] <=> trans-Tetradec-2-enoyl-[acp]. (3R)-3-Hydroxytetradecanoyl-[acyl-carrier protein] <=> trans-Tetradec-2-enoyl-[acp] + H2O (R04568, EC 4.2.1.59). Catalysed by 3-hydroxyacyl-[acyl-carrier-protein] dehydratase: kw2_0533, fabZ.
24) trans-Tetradec-2-enoyl-[acp] <=> Tetradecanoyl-[acp]. Tetradecanoyl-[acp] + NAD+ <=> trans-Tetradec-2-enoyl-[acp] + NADH + H+ (R04966, EC 1.3.1.9). Catalysed by enoyl-[acyl-carrier protein] reductase I: kw2_0534; enoyl-[acyl-carrier protein] reductase II: kw2_1766. Alternatively: Tetradecanoyl-[acp] + NADP+ <=> trans-Tetradec-2-enoyl-[acp] + NADPH + H+ (R04967, EC 1.3.1.10). Catalysed by enoyl-[acyl-carrier protein] reductase I: kw2_0534.
25) Tetradecanoyl-[acp] + Malonyl-[acyl-carrier protein] <=> 3-Oxohexadecanoyl-[acp]. Tetradecanoyl-[acp] + Malonyl-[acyl-carrier protein] <=> 3-Oxohexadecanoyl-[acp] + CO2 + Acyl-carrier protein (R04968, EC 2.3.1.179). Catalysed by 3-oxoacyl-[acyl-carrier-protein] synthase II: fabF.
26) 3-Oxohexadecanoyl-[acp] <=> (3R)-3-Hydroxypalmitoyl-[acyl-carrier protein]. (3R)-3-Hydroxypalmitoyl-[acyl-carrier protein] + NADP+ <=> 3-Oxohexadecanoyl-[acp] + NADPH + H+ (R04543, EC 1.1.1.100). Catalysed by 3-oxoacyl-[acyl-carrier protein] reductase: fabG, kw2_0744, kw2_1337, kw2_1765.
27) (3R)-3-Hydroxypalmitoyl-[acyl-carrier protein] <=> trans-Hexadec-2-enoyl-[acp]. (3R)-3-Hydroxypalmitoyl-[acyl-carrier protein] <=> trans-Hexadec-2-enoyl-[acp] + H2O (R04544, EC 4.2.1.59). Catalysed by 3-hydroxyacyl-[acyl-carrier-protein] dehydratase: kw2_0533, fabZ.
28) trans-Hexadec-2-enoyl-[acp] <=> Hexadecanoyl-[acp]. Hexadecanoyl-[acp] + NAD+ <=> trans-Hexadec-2-enoyl-[acp] + NADH + H+ (R04969, EC 1.3.1.9). Catalysed by enoyl-[acyl-carrier protein] reductase I: kw2_0534; enoyl-[acyl-carrier protein] reductase II: kw2_1766. Alternatively: Hexadecanoyl-[acp] + NADP+ <=> trans-Hexadec-2-enoyl-[acp] + NADPH + H+ (R04970, EC 1.3.1.10). Catalysed by enoyl-[acyl-carrier protein] reductase I: kw2_0534.

## Tetrahydrofolate biosynthesis, GTP => THF (module M00126, complete in this genome)
1) GTP <=> Formamidopyrimidine nucleoside triphosphate. GTP + H2O <=> Formamidopyrimidine nucleoside triphosphate (R00428, EC 3.5.4.16). Catalysed by GTP cyclohydrolase IA: folE (kw2_1104).
2) Formamidopyrimidine nucleoside triphosphate <=> 2,5-Diaminopyrimidine nucleoside triphosphate. Formamidopyrimidine nucleoside triphosphate + H2O <=> 2,5-Diaminopyrimidine nucleoside triphosphate + Formate (R05046, EC 3.5.4.16). Catalysed by GTP cyclohydrolase IA: folE.
3) 2,5-Diaminopyrimidine nucleoside triphosphate <=> 2,5-Diamino-6-(5'-triphosphoryl-3',4'-trihydroxy-2'-oxopentyl)-amino-4-oxopyrimidine (R05048, EC 3.5.4.16). Catalysed by GTP cyclohydrolase IA: folE.
4) 2,5-Diamino-6-(5'-triphosphoryl-3',4'-trihydroxy-2'-oxopentyl)-amino-4-oxopyrimidine <=> 7,8-Dihydroneopterin 3'-triphosphate. 7,8-Dihydroneopterin 3'-triphosphate + H2O <=> 2,5-Diamino-6-(5'-triphosphoryl-3',4'-trihydroxy-2'-oxopentyl)-amino-4-oxopyrimidine (R04639, EC 3.5.4.16). Catalysed by GTP cyclohydrolase IA: folE.
5) 7,8-Dihydroneopterin 3'-triphosphate <=> Dihydroneopterin phosphate. 7,8-Dihydroneopterin 3'-triphosphate + H2O <=> Dihydroneopterin phosphate + Diphosphate (R04638, EC 3.6.1.67). Catalysed by dihydroneopterin triphosphate pyrophosphohydrolase: kw2_1106.
6) Dihydroneopterin phosphate <=> 7,8-Dihydroneopterin. Reaction R04621. No gene is listed for this step.
7) 7,8-Dihydroneopterin <=> 6-(Hydroxymethyl)-7,8-dihydropterin. 7,8-Dihydroneopterin <=> Glycolaldehyde + 6-(Hydroxymethyl)-7,8-dihydropterin (R03504, EC 4.1.2.25). Catalysed by 7,8-dihydroneopterin aldolase/epimerase/oxygenase: folB (kw2_1103).
8) 6-(Hydroxymethyl)-7,8-dihydropterin <=> 6-Hydroxymethyl-7,8-dihydropterin diphosphate. ATP + 6-(Hydroxymethyl)-7,8-dihydropterin <=> AMP + 6-Hydroxymethyl-7,8-dihydropterin diphosphate (R03503, EC 2.7.6.3). Catalysed by 2-amino-4-hydroxy-6-hydroxymethyldihydropteridine diphosphokinase: folE.
9) From the product of step 7: 6-(Hydroxymethyl)-7,8-dihydropterin <=> Dihydropteroate. 6-(Hydroxymethyl)-7,8-dihydropterin + 4-Aminobenzoate <=> Dihydropteroate + H2O (R03066, EC 2.5.1.15). Catalysed by dihydropteroate synthase: folP (kw2_1105).
10) From the product of step 8: 6-Hydroxymethyl-7,8-dihydropterin diphosphate <=> Dihydropteroate. 6-Hydroxymethyl-7,8-dihydropterin diphosphate + 4-Aminobenzoate <=> Diphosphate + Dihydropteroate (R03067, EC 2.5.1.15). Catalysed by dihydropteroate synthase: folP.
11) Dihydropteroate <=> Dihydrofolate. ATP + Dihydropteroate + L-Glutamate <=> ADP + Orthophosphate + Dihydrofolate (R02237, EC 6.3.2.12, 6.3.2.17). Catalysed by dihydrofolate synthase / folylpolyglutamate synthase: folC (kw2_1107).
12) Dihydrofolate <=> Tetrahydrofolate. Tetrahydrofolate + NAD+ <=> Dihydrofolate + NADH + H+ (R00936, EC 1.5.1.3). Catalysed by dihydrofolate reductase: kw2_1099. Alternatively: Tetrahydrofolate + NADP+ <=> Dihydrofolate + NADPH + H+ (R00939, EC 1.5.1.3). Catalysed by dihydrofolate reductase: kw2_1099.

## Valine/isoleucine biosynthesis, pyruvate => valine / 2-oxobutanoate => isoleucine (module M00019, complete in this genome)
1) Pyruvate <=> (S)-2-Acetolactate. (S)-2-Acetolactate + CO2 <=> 2 Pyruvate (R00226, EC 2.2.1.6). Catalysed by acetolactate synthase I/II/III large subunit: alsS (kw2_1155), ilvB (kw2_1186); acetolactate synthase I/III small subunit: ilvN (kw2_1187).
2) (S)-2-Acetolactate <=> 3-Hydroxy-3-methyl-2-oxobutanoic acid (R05071, EC 1.1.1.86). Catalysed by ketol-acid reductoisomerase: ilvC (kw2_1188).
3) 3-Hydroxy-3-methyl-2-oxobutanoic acid => (R)-2,3-Dihydroxy-3-methylbutanoate. (R)-2,3-Dihydroxy-3-methylbutanoate + NADP+ <=> 3-Hydroxy-3-methyl-2-oxobutanoic acid + NADPH + H+ (R04440, EC 1.1.1.86). Catalysed by ketol-acid reductoisomerase: ilvC.
* Alternative to steps 2-3: (S)-2-Acetolactate => (R)-2,3-Dihydroxy-3-methylbutanoate. (R)-2,3-Dihydroxy-3-methylbutanoate + NADP+ <=> (S)-2-Acetolactate + NADPH + H+ (R04439, EC 1.1.1.86). Catalysed by ketol-acid reductoisomerase: ilvC.
4) (R)-2,3-Dihydroxy-3-methylbutanoate <=> 3-Methyl-2-oxobutanoic acid. (R)-2,3-Dihydroxy-3-methylbutanoate <=> 3-Methyl-2-oxobutanoic acid + H2O (R04441, EC 4.2.1.9). Catalysed by dihydroxy-acid dehydratase: ilvD (kw2_1185).
5) 3-Methyl-2-oxobutanoic acid <=> L-Valine. L-Valine + 2-Oxoglutarate <=> 3-Methyl-2-oxobutanoic acid + L-Glutamate (R01214, EC 2.6.1.42). Catalysed by branched-chain amino acid aminotransferase: ilvE (kw2_1248).
6) New starting compound: 2-Oxobutanoate <=> (S)-2-Aceto-2-hydroxybutanoate. Pyruvate + 2-Oxobutanoate <=> (S)-2-Aceto-2-hydroxybutanoate + CO2 (R08648, EC 2.2.1.6). Catalysed by acetolactate synthase I/II/III large subunit: alsS, ilvB; acetolactate synthase I/III small subunit: ilvN.
7) (S)-2-Aceto-2-hydroxybutanoate <=> (R)-3-Hydroxy-3-methyl-2-oxopentanoate (R05069, EC 1.1.1.86). Catalysed by ketol-acid reductoisomerase: ilvC.
8) (R)-3-Hydroxy-3-methyl-2-oxopentanoate => (R)-2,3-Dihydroxy-3-methylpentanoate. (R)-2,3-Dihydroxy-3-methylpentanoate + NADP+ <=> (R)-3-Hydroxy-3-methyl-2-oxopentanoate + NADPH + H+ (R05068, EC 1.1.1.86). Catalysed by ketol-acid reductoisomerase: ilvC.
9) (R)-2,3-Dihydroxy-3-methylpentanoate <=> (S)-3-Methyl-2-oxopentanoic acid. (R)-2,3-Dihydroxy-3-methylpentanoate <=> (S)-3-Methyl-2-oxopentanoic acid + H2O (R05070, EC 4.2.1.9). Catalysed by dihydroxy-acid dehydratase: ilvD.
10) (S)-3-Methyl-2-oxopentanoic acid <=> L-Isoleucine. L-Isoleucine + 2-Oxoglutarate <=> (S)-3-Methyl-2-oxopentanoic acid + L-Glutamate (R02199, EC 2.6.1.42). Catalysed by branched-chain amino acid aminotransferase: ilvE.

## De novo purine biosynthesis, PRPP + glutamine => IMP (module M00048, complete in this genome)
1) 5-Phospho-alpha-D-ribose 1-diphosphate + L-Glutamine <=> 5-Phosphoribosylamine. 5-Phosphoribosylamine + Diphosphate + L-Glutamate <=> L-Glutamine + 5-Phospho-alpha-D-ribose 1-diphosphate + H2O (R01072, EC 2.4.2.14). Catalysed by amidophosphoribosyltransferase: purF (kw2_1489).
2) 5-Phosphoribosylamine <=> 5'-Phosphoribosylglycinamide. ATP + 5-Phosphoribosylamine + Glycine <=> ADP + Orthophosphate + 5'-Phosphoribosylglycinamide (R04144, EC 6.3.4.13). Catalysed by phosphoribosylamine---glycine ligase: purD (kw2_1466).
3) 5'-Phosphoribosylglycinamide <=> 5'-Phosphoribosyl-N-formylglycinamide. 10-Formyltetrahydrofolate + 5'-Phosphoribosylglycinamide <=> Tetrahydrofolate + 5'-Phosphoribosyl-N-formylglycinamide (R04325, EC 2.1.2.2). Catalysed by phosphoribosylglycinamide formyltransferase 1: purN (kw2_1475).
4) 5'-Phosphoribosyl-N-formylglycinamide <=> 2-(Formamido)-N1-(5'-phosphoribosyl)acetamidine. ATP + 5'-Phosphoribosyl-N-formylglycinamide + L-Glutamine + H2O <=> ADP + Orthophosphate + 2-(Formamido)-N1-(5'-phosphoribosyl)acetamidine + L-Glutamate (R04463, EC 6.3.5.3). Catalysed by phosphoribosylformylglycinamidine synthase subunit PurS: purS (kw2_1492); phosphoribosylformylglycinamidine synthase subunit PurQ / glutaminase: purQ (kw2_1491); phosphoribosylformylglycinamidine synthase subunit PurL: purL (kw2_1490).
5) 2-(Formamido)-N1-(5'-phosphoribosyl)acetamidine <=> Aminoimidazole ribotide. ATP + 2-(Formamido)-N1-(5'-phosphoribosyl)acetamidine <=> ADP + Orthophosphate + Aminoimidazole ribotide (R04208, EC 6.3.3.1). Catalysed by phosphoribosylformylglycinamidine cyclo-ligase: purM (kw2_1476).
6) Aminoimidazole ribotide <=> 5-Carboxyamino-1-(5-phospho-D-ribosyl)imidazole. ATP + Aminoimidazole ribotide + HCO3- <=> ADP + Orthophosphate + 5-Carboxyamino-1-(5-phospho-D-ribosyl)imidazole (R07404, EC 6.3.4.18). Catalysed by 5-(carboxyamino)imidazole ribonucleotide synthase: purK (kw2_1463).
7) 5-Carboxyamino-1-(5-phospho-D-ribosyl)imidazole <=> 1-(5-Phospho-D-ribosyl)-5-amino-4-imidazolecarboxylate (R07405, EC 5.4.99.18). Catalysed by 5-(carboxyamino)imidazole ribonucleotide mutase: purE (kw2_1464).
8) 1-(5-Phospho-D-ribosyl)-5-amino-4-imidazolecarboxylate <=> 1-(5'-Phosphoribosyl)-5-amino-4-(N-succinocarboxamide)-imidazole. ATP + 1-(5-Phospho-D-ribosyl)-5-amino-4-imidazolecarboxylate + L-Aspartate <=> ADP + Orthophosphate + 1-(5'-Phosphoribosyl)-5-amino-4-(N-succinocarboxamide)-imidazole (R04591, EC 6.3.2.6). Catalysed by phosphoribosylaminoimidazole-succinocarboxamide synthase: purC (kw2_1493).
9) 1-(5'-Phosphoribosyl)-5-amino-4-(N-succinocarboxamide)-imidazole <=> 1-(5'-Phosphoribosyl)-5-amino-4-imidazolecarboxamide. 1-(5'-Phosphoribosyl)-5-amino-4-(N-succinocarboxamide)-imidazole <=> Fumarate + 1-(5'-Phosphoribosyl)-5-amino-4-imidazolecarboxamide (R04559, EC 4.3.2.2). Catalysed by adenylosuccinate lyase: purB (kw2_1607).
10) 1-(5'-Phosphoribosyl)-5-amino-4-imidazolecarboxamide <=> 1-(5'-Phosphoribosyl)-5-formamido-4-imidazolecarboxamide. 10-Formyltetrahydrofolate + 1-(5'-Phosphoribosyl)-5-amino-4-imidazolecarboxamide <=> Tetrahydrofolate + 1-(5'-Phosphoribosyl)-5-formamido-4-imidazolecarboxamide (R04560, EC 2.1.2.3). Catalysed by phosphoribosylaminoimidazolecarboxamide formyltransferase / IMP cyclohydrolase: purH (kw2_1470).
11) 1-(5'-Phosphoribosyl)-5-formamido-4-imidazolecarboxamide <=> IMP. IMP + H2O <=> 1-(5'-Phosphoribosyl)-5-formamido-4-imidazolecarboxamide (R01127, EC 3.5.4.10). Catalysed by phosphoribosylaminoimidazolecarboxamide formyltransferase / IMP cyclohydrolase: purH.

## Histidine biosynthesis, PRPP => histidine (module M00026, complete in this genome)
1) 5-Phospho-alpha-D-ribose 1-diphosphate <=> 1-(5-Phospho-D-ribosyl)-ATP. 1-(5-Phospho-D-ribosyl)-ATP + Diphosphate <=> ATP + 5-Phospho-alpha-D-ribose 1-diphosphate (R01071, EC 2.4.2.17). Catalysed by ATP phosphoribosyltransferase: hisG (kw2_1169); ATP phosphoribosyltransferase regulatory subunit: hisZ (kw2_1168).
2) 1-(5-Phospho-D-ribosyl)-ATP <=> Phosphoribosyl-AMP. 1-(5-Phospho-D-ribosyl)-ATP + H2O <=> Phosphoribosyl-AMP + Diphosphate (R04035, EC 3.6.1.31). Catalysed by phosphoribosyl-AMP cyclohydrolase / phosphoribosyl-ATP pyrophosphohydrolase: hisIE (kw2_1176).
3) Phosphoribosyl-AMP <=> 5-(5-Phospho-D-ribosylaminoformimino)-1-(5-phosphoribosyl)-imidazole-4-carboxamide. Phosphoribosyl-AMP + H2O <=> 5-(5-Phospho-D-ribosylaminoformimino)-1-(5-phosphoribosyl)-imidazole-4-carboxamide (R04037, EC 3.5.4.19). Catalysed by phosphoribosyl-AMP cyclohydrolase / phosphoribosyl-ATP pyrophosphohydrolase: hisIE.
4) 5-(5-Phospho-D-ribosylaminoformimino)-1-(5-phosphoribosyl)-imidazole-4-carboxamide <=> N-(5'-Phospho-D-1'-ribulosylformimino)-5-amino-1-(5''-phospho-D-ribosyl)-4-imidazolecarboxamide (R04640, EC 5.3.1.16). Catalysed by phosphoribosylformimino-5-aminoimidazole carboxamide ribotide isomerase: hisA (kw2_1174).
5) N-(5'-Phospho-D-1'-ribulosylformimino)-5-amino-1-(5''-phospho-D-ribosyl)-4-imidazolecarboxamide <=> D-erythro-1-(Imidazol-4-yl)glycerol 3-phosphate. N-(5'-Phospho-D-1'-ribulosylformimino)-5-amino-1-(5''-phospho-D-ribosyl)-4-imidazolecarboxamide + L-Glutamine <=> D-erythro-1-(Imidazol-4-yl)glycerol 3-phosphate + 1-(5'-Phosphoribosyl)-5-amino-4-imidazolecarboxamide + L-Glutamate (R04558, EC 4.3.2.10). Catalysed by imidazole glycerol-phosphate synthase subunit HisF: hisF (kw2_1175); imidazole glycerol-phosphate synthase subunit HisH: hisH (kw2_1173).
6) D-erythro-1-(Imidazol-4-yl)glycerol 3-phosphate <=> 3-(Imidazol-4-yl)-2-oxopropyl phosphate. D-erythro-1-(Imidazol-4-yl)glycerol 3-phosphate <=> 3-(Imidazol-4-yl)-2-oxopropyl phosphate + H2O (R03457, EC 4.2.1.19). Catalysed by imidazoleglycerol-phosphate dehydratase: kw2_1171.
7) 3-(Imidazol-4-yl)-2-oxopropyl phosphate <=> L-Histidinol phosphate. L-Histidinol phosphate + 2-Oxoglutarate <=> 3-(Imidazol-4-yl)-2-oxopropyl phosphate + L-Glutamate (R03243, EC 2.6.1.9). Catalysed by histidinol-phosphate aminotransferase: hisC (kw2_1167).
8) L-Histidinol phosphate <=> L-Histidinol. L-Histidinol phosphate + H2O <=> L-Histidinol + Orthophosphate (R03013, EC 3.1.3.15). Catalysed by histidinol-phosphatase (PHP family): kw2_1177.
9) L-Histidinol <=> L-Histidinal. L-Histidinol + NAD+ <=> L-Histidinal + NADH + H+ (R03012, EC 1.1.1.23). Catalysed by histidinol dehydrogenase: hisD (kw2_1170).
10) L-Histidinal <=> L-Histidine. L-Histidinal + H2O + NAD+ <=> L-Histidine + NADH + H+ (R01163, EC 1.1.1.23). Catalysed by histidinol dehydrogenase: hisD.

## Glycolysis (Embden-Meyerhof pathway), glucose => pyruvate (module M00001, complete in this genome)
1) alpha-D-Glucose <=> alpha-D-Glucose 6-phosphate. ATP + alpha-D-Glucose <=> ADP + alpha-D-Glucose 6-phosphate (R01786, EC 2.7.1.2). Catalysed by glucokinase: kw2_2077.
2) alpha-D-Glucose 6-phosphate <=> D-Fructose 6-phosphate (R13199, EC 5.3.1.9). Catalysed by glucose-6-phosphate isomerase: kw2_2228.
3) D-Fructose 6-phosphate <=> D-Fructose 1,6-bisphosphate. ATP + D-Fructose 6-phosphate <=> ADP + D-Fructose 1,6-bisphosphate (R00756, EC 2.7.1.11). Catalysed by 6-phosphofructokinase 1: pfkA (kw2_1320).
4) D-Fructose 1,6-bisphosphate <=> Glycerone phosphate + D-Glyceraldehyde 3-phosphate (R01068, EC 4.1.2.13). Catalysed by fructose-bisphosphate aldolase, class II: kw2_1283, fba (kw2_1968).
5) Glycerone phosphate <=> D-Glyceraldehyde 3-phosphate. D-Glyceraldehyde 3-phosphate <=> Glycerone phosphate (R01015, EC 5.3.1.1). Catalysed by triosephosphate isomerase (TIM): tpiA (kw2_1080).
6) D-Glyceraldehyde 3-phosphate <=> 3-Phospho-D-glyceroyl phosphate. D-Glyceraldehyde 3-phosphate + Orthophosphate + NAD+ <=> 3-Phospho-D-glyceroyl phosphate + NADH + H+ (R01061, EC 1.2.1.12). Catalysed by glyceraldehyde 3-phosphate dehydrogenase (phosphorylating): gap2 (kw2_0527), gap1 (kw2_2316).
7) 3-Phospho-D-glyceroyl phosphate <=> 3-Phospho-D-glycerate. ATP + 3-Phospho-D-glycerate <=> ADP + 3-Phospho-D-glyceroyl phosphate (R01512, EC 2.7.2.3). Catalysed by phosphoglycerate kinase: kw2_0235.
8) 3-Phospho-D-glycerate <=> 2-Phospho-D-glycerate. 2-Phospho-D-glycerate <=> 3-Phospho-D-glycerate (R01518, EC 5.4.2.11). Catalysed by 2,3-bisphosphoglycerate-dependent phosphoglycerate mutase: kw2_0339, kw2_1689.
9) 2-Phospho-D-glycerate <=> Phosphoenolpyruvate. 2-Phospho-D-glycerate <=> Phosphoenolpyruvate + H2O (R00658, EC 4.2.1.11). Catalysed by enolase 1/2/3: eno1 (kw2_0270), eno2 (kw2_0599).
10) Phosphoenolpyruvate <=> Pyruvate. ATP + Pyruvate <=> ADP + Phosphoenolpyruvate (R00200, EC 2.7.1.40). Catalysed by pyruvate kinase: pyk (kw2_1319).

## Riboflavin biosynthesis, plants and bacteria, GTP => riboflavin/FMN/FAD (module M00125, complete in this genome)
1) GTP <=> 2,5-Diamino-6-(5-phospho-D-ribosylamino)pyrimidin-4(3H)-one. GTP + 4 H2O <=> Formate + 2,5-Diamino-6-(5-phospho-D-ribosylamino)pyrimidin-4(3H)-one + 2 Orthophosphate (R00425, EC 3.5.4.25). Catalysed by 3,4-dihydroxy 2-butanone 4-phosphate synthase / GTP cyclohydrolase II: kw2_0989.
2) 2,5-Diamino-6-(5-phospho-D-ribosylamino)pyrimidin-4(3H)-one <=> 5-Amino-6-(5'-phosphoribosylamino)uracil. 2,5-Diamino-6-(5-phospho-D-ribosylamino)pyrimidin-4(3H)-one + H2O <=> 5-Amino-6-(5'-phosphoribosylamino)uracil + Ammonia (R03459, EC 3.5.4.26). Catalysed by diaminohydroxyphosphoribosylaminopyrimidine deaminase / 5-amino-6-(5-phosphoribosylamino)uracil reductase: ribD (kw2_0987).
3) 5-Amino-6-(5'-phosphoribosylamino)uracil <=> 5-Amino-6-(5'-phospho-D-ribitylamino)uracil. 5-Amino-6-(5'-phospho-D-ribitylamino)uracil + NADP+ <=> 5-Amino-6-(5'-phosphoribosylamino)uracil + NADPH + H+ (R03458, EC 1.1.1.193). Catalysed by diaminohydroxyphosphoribosylaminopyrimidine deaminase / 5-amino-6-(5-phosphoribosylamino)uracil reductase: ribD.
4) 5-Amino-6-(5'-phospho-D-ribitylamino)uracil <=> 5-Amino-6-(1-D-ribitylamino)uracil. 5-Amino-6-(5'-phospho-D-ribitylamino)uracil + H2O <=> 5-Amino-6-(1-D-ribitylamino)uracil + Orthophosphate (R07280, EC 3.1.3.104). Catalysed by 5-amino-6-(5-phospho-D-ribitylamino)uracil phosphatase: kw2_1709.
5) New starting compound: D-Ribulose 5-phosphate <=> L-3,4-Dihydroxybutan-2-one 4-phosphate. D-Ribulose 5-phosphate <=> L-3,4-Dihydroxybutan-2-one 4-phosphate + Formate (R07281, EC 4.1.99.12). Catalysed by 3,4-dihydroxy 2-butanone 4-phosphate synthase / GTP cyclohydrolase II: kw2_0989.
6) 5-Amino-6-(1-D-ribitylamino)uracil + L-3,4-Dihydroxybutan-2-one 4-phosphate <=> 6,7-Dimethyl-8-(D-ribityl)lumazine. 5-Amino-6-(1-D-ribitylamino)uracil + L-3,4-Dihydroxybutan-2-one 4-phosphate <=> 6,7-Dimethyl-8-(D-ribityl)lumazine + 2 H2O + Orthophosphate (R04457, EC 2.5.1.78). Catalysed by 6,7-dimethyl-8-ribityllumazine synthase: ribH (kw2_0990).
7) 6,7-Dimethyl-8-(D-ribityl)lumazine <=> Riboflavin. 2 6,7-Dimethyl-8-(D-ribityl)lumazine <=> Riboflavin + 5-Amino-6-(1-D-ribitylamino)uracil (R00066, EC 2.5.1.9). Catalysed by riboflavin synthase: ribE (kw2_0988).
8) Riboflavin <=> FMN. ATP + Riboflavin <=> ADP + FMN (R00549, EC 2.7.1.26). Catalysed by riboflavin kinase / FMN adenylyltransferase: ribF (kw2_1074).
9) FMN <=> FAD. ATP + FMN <=> Diphosphate + FAD (R00161, EC 2.7.7.2). Catalysed by riboflavin kinase / FMN adenylyltransferase: ribF.

## Menaquinone biosynthesis, chorismate (+ polyprenyl-PP) => menaquinol (module M00116, complete in this genome)
1) Chorismate <=> Isochorismate (R01717, EC 5.4.4.2). Catalysed by menaquinone-specific isochorismate synthase: menF (kw2_0681).
2) Isochorismate <=> 2-Succinyl-5-enolpyruvyl-6-hydroxy-3-cyclohexene-1-carboxylate. Isochorismate + 2-Oxoglutarate <=> 2-Succinyl-5-enolpyruvyl-6-hydroxy-3-cyclohexene-1-carboxylate + CO2 (R08165, EC 2.2.1.9). Catalysed by 2-succinyl-5-enolpyruvyl-6-hydroxy-3-cyclohexene-1-carboxylate synthase: menD (kw2_0680), kw2_0910.
3) 2-Succinyl-5-enolpyruvyl-6-hydroxy-3-cyclohexene-1-carboxylate <=> (1R,6R)-6-Hydroxy-2-succinylcyclohexa-2,4-diene-1-carboxylate. 2-Succinyl-5-enolpyruvyl-6-hydroxy-3-cyclohexene-1-carboxylate <=> (1R,6R)-6-Hydroxy-2-succinylcyclohexa-2,4-diene-1-carboxylate + Pyruvate (R08166, EC 4.2.99.20). Catalysed by 2-succinyl-6-hydroxy-2,4-cyclohexadiene-1-carboxylate synthase: menH (kw2_0679).
4) (1R,6R)-6-Hydroxy-2-succinylcyclohexa-2,4-diene-1-carboxylate <=> 2-Succinylbenzoate. 2-Succinylbenzoate + H2O <=> (1R,6R)-6-Hydroxy-2-succinylcyclohexa-2,4-diene-1-carboxylate (R04031, EC 4.2.1.113). Catalysed by o-succinylbenzoate synthase: menC (kw2_0676).
5) 2-Succinylbenzoate <=> 2-Succinylbenzoyl-CoA. ATP + 2-Succinylbenzoate + CoA <=> AMP + Diphosphate + 2-Succinylbenzoyl-CoA (R04030, EC 6.2.1.26). Catalysed by o-succinylbenzoate---CoA ligase: menE (kw2_0677).
6) 2-Succinylbenzoyl-CoA <=> 1,4-Dihydroxy-2-naphthoyl-CoA. 2-Succinylbenzoyl-CoA <=> 1,4-Dihydroxy-2-naphthoyl-CoA + H2O (R07263, EC 4.1.3.36). Catalysed by naphthoate synthase: menB (kw2_0678).
7) 1,4-Dihydroxy-2-naphthoyl-CoA <=> 1,4-Dihydroxy-2-naphthoate. 1,4-Dihydroxy-2-naphthoyl-CoA + H2O <=> 1,4-Dihydroxy-2-naphthoate + CoA (R07262, EC 3.1.2.28). Catalysed by 1,4-dihydroxy-2-naphthoyl-CoA hydrolase: kw2_0675.
8) 1,4-Dihydroxy-2-naphthoate + all-trans-Polyprenyl diphosphate <=> Demethylmenaquinol. all-trans-Polyprenyl diphosphate + 1,4-Dihydroxy-2-naphthoate <=> Demethylmenaquinol + Diphosphate + CO2 (R10757, EC 2.5.1.74). Catalysed by 1,4-dihydroxy-2-naphthoate polyprenyltransferase: menA1 (kw2_0178).
9) Demethylmenaquinol <=> Menaquinol. Demethylmenaquinol + S-Adenosyl-L-methionine <=> Menaquinol + S-Adenosyl-L-homocysteine (R09736, EC 2.1.1.163). Catalysed by demethylmenaquinone methyltransferase / 2-methoxy-6-polyprenyl-1,4-benzoquinol methylase: menG (kw2_1636).

## Methionine biosynthesis, aspartate => homoserine => methionine (module M00017, complete in this genome)
1) L-Aspartate <=> 4-Phospho-L-aspartate. ATP + L-Aspartate <=> ADP + 4-Phospho-L-aspartate (R00480, EC 2.7.2.4). Catalysed by aspartate kinase: kw2_0690.
2) 4-Phospho-L-aspartate <=> L-Aspartate 4-semialdehyde. L-Aspartate 4-semialdehyde + Orthophosphate + NADP+ <=> 4-Phospho-L-aspartate + NADPH + H+ (R02291, EC 1.2.1.11). Catalysed by aspartate-semialdehyde dehydrogenase: asd (kw2_1582).
3) L-Aspartate 4-semialdehyde <=> L-Homoserine. L-Homoserine + NAD+ <=> L-Aspartate 4-semialdehyde + NADH + H+ (R01773, EC 1.1.1.3). Catalysed by homoserine dehydrogenase: kw2_1109. Alternatively: L-Homoserine + NADP+ <=> L-Aspartate 4-semialdehyde + NADPH + H+ (R01775, EC 1.1.1.3). Catalysed by homoserine dehydrogenase: kw2_1109.
4) L-Homoserine <=> O-Succinyl-L-homoserine. Succinyl-CoA + L-Homoserine <=> CoA + O-Succinyl-L-homoserine (R01777, EC 2.3.1.46). Catalysed by homoserine O-succinyltransferase/O-acetyltransferase: metA (kw2_1989).
5) O-Succinyl-L-homoserine <=> L-Cystathionine. O-Succinyl-L-homoserine + L-Cysteine <=> L-Cystathionine + Succinate (R03260, EC 2.5.1.48). Catalysed by cystathionine gamma-synthase: kw2_1988.
6) From the product of step 3: L-Homoserine <=> O-Phospho-L-homoserine. ATP + L-Homoserine <=> ADP + O-Phospho-L-homoserine (R01771, EC 2.7.1.39). Catalysed by homoserine kinase: kw2_1110.
